# Metabolic pathways - Chromobacterium rhizoryzae (part 5 of 9)
KEGG pathway crz01100
Organism: Chromobacterium rhizoryzae (Prokaryotes > Bacteria > Betaproteobacteria > Chromobacterium)
The steps and any description are KEGG's general ones. This genome's genes are matched to them by orthology.

Formaldehyde assimilation, serine pathway (module M00346, partly present)
(2) L-Serine <=> Hydroxypyruvate. L-Serine + Glyoxylate <=> Hydroxypyruvate + Glycine (R00588, EC 2.6.1.45). Catalysed by alanine-glyoxylate transaminase / serine-glyoxylate transaminase / serine-pyruvate transaminase: D1345_19555.
(3) Hydroxypyruvate <=> D-Glycerate. D-Glycerate + NAD+ <=> Hydroxypyruvate + NADH + H+ (R01388, EC 1.1.1.29). Catalysed by glycerate dehydrogenase: D1345_18860.
(4) D-Glycerate <=> 2-Phospho-D-glycerate. D-Glycerate + ATP <=> 2-Phospho-D-glycerate + ADP (R08572, EC 2.7.1.165). Catalysed by glycerate 2-kinase: D1345_19440.
(5) 2-Phospho-D-glycerate <=> Phosphoenolpyruvate. Reaction R00658 (D1345_04845), as in step 9 of module M00001.
(6) Phosphoenolpyruvate <=> Oxaloacetate. Reaction R00345 (D1345_21760), as in step 3 of module M00173.
(7) Oxaloacetate <=> (S)-Malate. Reaction R00342 (D1345_03775), as in step 10 of module M00009.
(8) (S)-Malate <=> L-Malyl-CoA. Reaction R01256. No gene is listed for this step.
(9) L-Malyl-CoA <=> Glyoxylate. Reaction R00473. No gene is listed for this step.
(10) Glyoxylate <=> Glycine. Reaction R00588 (D1345_19555), as in step 2 of module M00346.

Photorespiration (module M00532, partly present)
(1) D-Ribulose 1,5-bisphosphate <=> 2-Phosphoglycolate + 3-Phospho-D-glycerate. Reaction R03140. No gene is listed for this step.
(2) 2-Phosphoglycolate <=> Glycolate. 2-Phosphoglycolate + H2O <=> Glycolate + Orthophosphate (R01334, EC 3.1.3.18). Catalysed by phosphoglycolate phosphatase: D1345_09695, D1345_14855.
(3) Glycolate + Oxygen <=> Glyoxylate + Hydrogen peroxide. Reaction R00475. No gene is listed for this step.
(4) Hydrogen peroxide => Oxygen. 2 Hydrogen peroxide <=> Oxygen + 2 H2O (R00009, EC 1.11.1.6). Catalysed by catalase: D1345_23420.
(5) From the product of step 3: Glyoxylate + L-Glutamate <=> 2-Oxoglutarate + Glycine. Glycine + 2-Oxoglutarate <=> Glyoxylate + L-Glutamate (R00372, EC 2.6.1.44, 2.6.1.-). Catalysed by alanine-glyoxylate transaminase / serine-glyoxylate transaminase / serine-pyruvate transaminase: D1345_19555; 2-aminoadipate transaminase: D1345_16355.
- Alternative to step 5: Glyoxylate <=> Glycine. L-Alanine + Glyoxylate <=> Pyruvate + Glycine (R00369, EC 2.6.1.44, 2.6.1.-). Catalysed by alanine-glyoxylate transaminase / serine-glyoxylate transaminase / serine-pyruvate transaminase: D1345_19555; 2-aminoadipate transaminase: D1345_16355.
(6) Glycine <=> L-Serine. Reaction R00945 (D1345_17125), as in step 4 of module M00975.
(7) L-Serine + Glyoxylate <=> Hydroxypyruvate + Glycine. Reaction R00588 (D1345_19555), as in step 2 of module M00346.
(8) Hydroxypyruvate <=> D-Glycerate. Reaction R01388 (D1345_18860), as in step 3 of module M00346.
(9) D-Glycerate <=> 3-Phospho-D-glycerate. Reaction R01514. No gene is listed for this step.
(10) From the product of step 7: Glycine <=> Ammonia. Reaction R01221 (gcvP, lpdA, D1345_07865, gcvT, gcvH), as in step 4 of module M00621.

Phenylacetate degradation, phenylaxetate => acetyl-CoA/succinyl-CoA (module M00878, partly present)
(1) Phenylacetic acid <=> Phenylacetyl-CoA. ATP + Phenylacetic acid + CoA <=> AMP + Diphosphate + Phenylacetyl-CoA (R02539, EC 6.2.1.30). Catalysed by phenylacetate-CoA ligase: paaF (D1345_20125).
(2) Phenylacetyl-CoA <=> 2-(1,2-Epoxy-1,2-dihydrophenyl)acetyl-CoA. Phenylacetyl-CoA + Oxygen + NADPH + H+ <=> 2-(1,2-Epoxy-1,2-dihydrophenyl)acetyl-CoA + H2O + NADP+ (R09838, EC 1.14.13.149). Catalysed by ring-1,2-phenylacetyl-CoA epoxidase subunit PaaA: D1345_00200, D1345_20120; ring-1,2-phenylacetyl-CoA epoxidase subunit PaaB: D1345_00205, D1345_20115; ring-1,2-phenylacetyl-CoA epoxidase subunit PaaC: paaI (D1345_00210), paaI (D1345_20110); ring-1,2-phenylacetyl-CoA epoxidase subunit PaaD: paaJ (D1345_00215), paaJ (D1345_20105); ring-1,2-phenylacetyl-CoA epoxidase subunit PaaE: D1345_00220, paaK (D1345_20100).
(3) 2-(1,2-Epoxy-1,2-dihydrophenyl)acetyl-CoA <=> 2-Oxepin-2(3H)-ylideneacetyl-CoA (R09837, EC 5.3.3.18). Catalysed by 2-(1,2-epoxy-1,2-dihydrophenyl)acetyl-CoA isomerase: D1345_20140.
(4) 2-Oxepin-2(3H)-ylideneacetyl-CoA <=> 3-Oxo-5,6-dehydrosuberyl-CoA semialdehyde. Reaction R09836. No gene is listed for this step.
(5) 3-Oxo-5,6-dehydrosuberyl-CoA semialdehyde <=> 3-Oxo-5,6-dehydrosuberyl-CoA. Reaction R09820. No gene is listed for this step.
(6) 3-Oxo-5,6-dehydrosuberyl-CoA <=> 5-Carboxy-2-pentenoyl-CoA. 3-Oxo-5,6-dehydrosuberyl-CoA + CoA <=> 5-Carboxy-2-pentenoyl-CoA + Acetyl-CoA (R09839, EC 2.3.1.223). Catalysed by 2-(1,2-epoxy-1,2-dihydrophenyl)acetyl-CoA isomerase: D1345_20140.
(7) 5-Carboxy-2-pentenoyl-CoA <=> (3S)-3-Hydroxyadipyl-CoA. 5-Carboxy-2-pentenoyl-CoA + H2O <=> (3S)-3-Hydroxyadipyl-CoA (R06942, EC 4.2.1.17). Catalysed by enoyl-CoA hydratase: D1345_20080.
(8) (3S)-3-Hydroxyadipyl-CoA <=> 3-Oxoadipyl-CoA. (3S)-3-Hydroxyadipyl-CoA + NAD+ <=> 3-Oxoadipyl-CoA + NADH + H+ (R06941, EC 1.1.1.157). Catalysed by 3-hydroxybutyryl-CoA dehydrogenase: D1345_09630, D1345_20135.
(9) 3-Oxoadipyl-CoA <=> Succinyl-CoA. Succinyl-CoA + Acetyl-CoA <=> CoA + 3-Oxoadipyl-CoA (R00829, EC 2.3.1.16). Catalysed by acetyl-CoA acyltransferase: D1345_11810.

NAD biosynthesis, tryptophan => quinolinate => NAD (module M00912, partly present)
(1) L-Tryptophan <=> L-Formylkynurenine. L-Tryptophan + Oxygen <=> L-Formylkynurenine (R00678, EC 1.13.11.11). Catalysed by tryptophan 2,3-dioxygenase: kynA (D1345_02140).
(2) L-Formylkynurenine <=> L-Kynurenine. L-Formylkynurenine + H2O <=> Formate + L-Kynurenine (R01959, EC 3.5.1.9). Catalysed by arylformamidase: kynB (D1345_20955).
(3) L-Kynurenine <=> 3-Hydroxy-L-kynurenine. Reaction R01960. No gene is listed for this step.
(4) 3-Hydroxy-L-kynurenine <=> 3-Hydroxyanthranilate. 3-Hydroxy-L-kynurenine + H2O <=> 3-Hydroxyanthranilate + L-Alanine (R02668, EC 3.7.1.3). Catalysed by kynureninase: kynU (D1345_20960).
(5) 3-Hydroxyanthranilate <=> 2-Amino-3-carboxymuconate semialdehyde. 3-Hydroxyanthranilate + Oxygen <=> 2-Amino-3-carboxymuconate semialdehyde (R02665, EC 1.13.11.6). Catalysed by 3-hydroxyanthranilate 3,4-dioxygenase: nbaC (D1345_11500).
(6) 2-Amino-3-carboxymuconate semialdehyde <=> Quinolinate. Quinolinate + H2O <=> 2-Amino-3-carboxymuconate semialdehyde (R04293). Non-enzymatic.
(7) Quinolinate <=> Nicotinate D-ribonucleotide. Reaction R03348 (D1345_06685), as in step 3 of module M00115.
(8) Nicotinate D-ribonucleotide <=> Deamino-NAD+. Reaction R03005 (D1345_21450), as in step 4 of module M00115.
(9) Deamino-NAD+ <=> NAD+. Reaction R00257 (D1345_07025), as in step 5 of module M00115.

Leucine degradation, leucine => acetoacetate + acetyl-CoA (module M00036, partly present)
(1) L-Leucine <=> 4-Methyl-2-oxopentanoate. L-Leucine + 2-Oxoglutarate <=> 4-Methyl-2-oxopentanoate + L-Glutamate (R01090, EC 2.6.1.42). Catalysed by branched-chain amino acid aminotransferase: D1345_08195.
(2) 4-Methyl-2-oxopentanoate + Enzyme N6-(lipoyl)lysine => [Dihydrolipoyllysine-residue (2-methylpropanoyl)transferase] S-(3-methylbutanoyl)dihydrolipoyllysine. Reaction R07601 then R07602. No gene is listed for this step.
(3) [Dihydrolipoyllysine-residue (2-methylpropanoyl)transferase] S-(3-methylbutanoyl)dihydrolipoyllysine <=> 3-Methylbutanoyl-CoA + Enzyme N6-(dihydrolipoyl)lysine. Reaction R04097. No gene is listed for this step.
(4) Enzyme N6-(dihydrolipoyl)lysine <=> Enzyme N6-(lipoyl)lysine. Reaction R07618 (lpdA, D1345_07865), as in step 6 of module M00009.
(5) From the product of step 3: 3-Methylbutanoyl-CoA <=> 3-Methylcrotonyl-CoA. 3-Methylbutanoyl-CoA + FAD <=> 3-Methylcrotonyl-CoA + FADH2 (R04095, EC 1.3.8.4, 1.3.8.7). Catalysed by acyl-CoA dehydrogenase: D1345_16325; isovaleryl-CoA dehydrogenase: D1345_15835.
(6) 3-Methylcrotonyl-CoA <=> 3-Methylglutaconyl-CoA. ATP + 3-Methylcrotonyl-CoA + HCO3- <=> ADP + Orthophosphate + 3-Methylglutaconyl-CoA (R04138, EC 6.4.1.4). Catalysed by 3-methylcrotonyl-CoA carboxylase alpha subunit: D1345_15855; 3-methylcrotonyl-CoA carboxylase beta subunit: D1345_15845, D1345_18110.
(7) 3-Methylglutaconyl-CoA <=> (S)-3-Hydroxy-3-methylglutaryl-CoA. (S)-3-Hydroxy-3-methylglutaryl-CoA <=> 3-Methylglutaconyl-CoA + H2O (R02085, EC 4.2.1.18). Catalysed by methylglutaconyl-CoA hydratase: D1345_05280, D1345_15850.
(8) (S)-3-Hydroxy-3-methylglutaryl-CoA <=> Acetoacetate. (S)-3-Hydroxy-3-methylglutaryl-CoA <=> Acetyl-CoA + Acetoacetate (R01360, EC 4.1.3.4). Catalysed by hydroxymethylglutaryl-CoA lyase: D1345_15865.

Tryptophan metabolism, tryptophan => kynurenine => 2-aminomuconate (module M00038, partly present)
(1) L-Tryptophan <=> L-Formylkynurenine. Reaction R00678 (kynA), as in step 1 of module M00912.
(2) L-Formylkynurenine <=> L-Kynurenine. Reaction R01959 (kynB), as in step 2 of module M00912.
(3) L-Kynurenine <=> 3-Hydroxy-L-kynurenine. Reaction R01960. No gene is listed for this step.
(4) 3-Hydroxy-L-kynurenine <=> 3-Hydroxyanthranilate. Reaction R02668 (kynU), as in step 4 of module M00912.
(5) 3-Hydroxyanthranilate <=> 2-Amino-3-carboxymuconate semialdehyde. Reaction R02665 (nbaC), as in step 5 of module M00912.
(6) 2-Amino-3-carboxymuconate semialdehyde <=> 2-Aminomuconate semialdehyde. 2-Amino-3-carboxymuconate semialdehyde <=> 2-Aminomuconate semialdehyde + CO2 (R04323, EC 4.1.1.45). Catalysed by aminocarboxymuconate-semialdehyde decarboxylase: D1345_11495.
(7) 2-Aminomuconate semialdehyde <=> 2-Aminomuconate. 2-Aminomuconate semialdehyde + NAD+ + H2O <=> 2-Aminomuconate + H+ + NADH (R03889, EC 1.2.1.32). Catalysed by aminomuconate-semialdehyde/2-hydroxymuconate-6-semialdehyde dehydrogenase: D1345_11535.

Arginine biosynthesis, glutamate => acetylcitrulline => arginine (module M00845, partly present)
(1) L-Glutamate <=> N-Acetyl-L-glutamate. Acetyl-CoA + L-Glutamate <=> CoA + N-Acetyl-L-glutamate (R00259, EC 2.3.1.1). Catalysed by glutamate N-acetyltransferase / amino-acid N-acetyltransferase: argJ (D1345_00640); amino-acid N-acetyltransferase: D1345_16665.
(2) N-Acetyl-L-glutamate <=> N-Acetyl-L-glutamate 5-phosphate. ATP + N-Acetyl-L-glutamate <=> ADP + N-Acetyl-L-glutamate 5-phosphate (R02649, EC 2.7.2.8). Catalysed by acetylglutamate kinase: argB (D1345_02950).
(3) N-Acetyl-L-glutamate 5-phosphate <=> N-Acetyl-L-glutamate 5-semialdehyde. N-Acetyl-L-glutamate 5-semialdehyde + Orthophosphate + NADP+ <=> N-Acetyl-L-glutamate 5-phosphate + NADPH + H+ (R03443, EC 1.2.1.38). Catalysed by N-acetyl-gamma-glutamyl-phosphate reductase: D1345_03550.
(4) N-Acetyl-L-glutamate 5-semialdehyde <=> N-Acetylornithine. Reaction R02283. No gene is listed for this step.
(5) N-Acetylornithine + Carbamoyl phosphate <=> N-Acetyl-L-citrulline. Reaction R07245. No gene is listed for this step.
(6) N-Acetyl-L-citrulline <=> L-Citrulline. N-Acetyl-L-citrulline + H2O <=> Acetate + L-Citrulline (R09107, EC 3.5.1.16). Catalysed by acetylornithine deacetylase: argE (D1345_12075).
(7) L-Citrulline + L-Aspartate <=> N-(L-Arginino)succinate. Reaction R01954 (D1345_08320), as in step 2 of module M00844.
(8) N-(L-Arginino)succinate <=> L-Arginine + Fumarate. Reaction R01086 (argH), as in step 3 of module M00844.

Ornithine biosynthesis, glutamate => ornithine (module M00028, partly present)
(1) L-Glutamate <=> N-Acetyl-L-glutamate. Reaction R00259 (argJ, D1345_16665), as in step 1 of module M00845.
(2) N-Acetyl-L-glutamate <=> N-Acetyl-L-glutamate 5-phosphate. Reaction R02649 (argB), as in step 2 of module M00845.
(3) N-Acetyl-L-glutamate 5-phosphate <=> N-Acetyl-L-glutamate 5-semialdehyde. Reaction R03443 (D1345_03550), as in step 3 of module M00845.
(4) N-Acetyl-L-glutamate 5-semialdehyde <=> N-Acetylornithine. Reaction R02283. No gene is listed for this step.
(5) N-Acetylornithine <=> L-Ornithine. N-Acetylornithine + H2O <=> Acetate + L-Ornithine (R00669, EC 3.5.1.16). Catalysed by acetylornithine deacetylase: argE. Alternatively: N-Acetylornithine + L-Glutamate <=> L-Ornithine + N-Acetyl-L-glutamate (R02282, EC 2.3.1.35). Catalysed by glutamate N-acetyltransferase / amino-acid N-acetyltransferase: argJ.

Thiamine biosynthesis, prokaryotes, AIR (+ DXP/tyrosine) => TMP/TPP (module M00127, partly present)
(1) Sulfur-carrier protein <=> Adenylyl-[sulfur-carrier protein]. Reaction R07459. No gene is listed for this step.
(2) Adenylyl-[sulfur-carrier protein] <=> Thiocarboxy-[sulfur-carrier protein]. Reaction R07461. No gene is listed for this step.
(3) New starting compound: L-Tyrosine <=> Iminoglycine. Reaction R10246. No gene is listed for this step.
(4) 1-Deoxy-D-xylulose 5-phosphate + Iminoglycine + Thiocarboxy-[sulfur-carrier protein] <=> 2-[(2R,5Z)-2-Carboxy-4-methylthiazol-5(2H)-ylidene]ethyl phosphate. 1-Deoxy-D-xylulose 5-phosphate + Iminoglycine + Thiocarboxy-[sulfur-carrier protein] <=> 2-[(2R,5Z)-2-Carboxy-4-methylthiazol-5(2H)-ylidene]ethyl phosphate + Sulfur-carrier protein + 2 H2O (R10247, EC 2.8.1.10). Catalysed by thiazole synthase: D1345_18750.
(5) 2-[(2R,5Z)-2-Carboxy-4-methylthiazol-5(2H)-ylidene]ethyl phosphate <=> 2-(2-Carboxy-4-methylthiazol-5-yl)ethyl phosphate. Reaction R09977. No gene is listed for this step.
(6) New starting compound: Aminoimidazole ribotide <=> 4-Amino-2-methyl-5-(phosphooxymethyl)pyrimidine. Aminoimidazole ribotide + S-Adenosyl-L-methionine <=> 4-Amino-2-methyl-5-(phosphooxymethyl)pyrimidine + 5'-Deoxyadenosine + L-Methionine + Formate + CO (R03472, EC 4.1.99.17). Catalysed by phosphomethylpyrimidine synthase: thiC (D1345_22715).
(7) 4-Amino-2-methyl-5-(phosphooxymethyl)pyrimidine <=> 4-Amino-5-hydroxymethyl-2-methylpyrimidine diphosphate. ATP + 4-Amino-2-methyl-5-(phosphooxymethyl)pyrimidine <=> ADP + 4-Amino-5-hydroxymethyl-2-methylpyrimidine diphosphate (R04509, EC 2.7.4.7). Catalysed by hydroxymethylpyrimidine/phosphomethylpyrimidine kinase: thiD (D1345_21715).
(8) 4-Amino-5-hydroxymethyl-2-methylpyrimidine diphosphate + 2-(2-Carboxy-4-methylthiazol-5-yl)ethyl phosphate <=> Thiamin monophosphate. 4-Amino-5-hydroxymethyl-2-methylpyrimidine diphosphate + 2-(2-Carboxy-4-methylthiazol-5-yl)ethyl phosphate <=> Thiamin monophosphate + Diphosphate + CO2 (R10712, EC 2.5.1.3). Catalysed by thiamine-phosphate pyrophosphorylase: D1345_21710.
(9) Thiamin monophosphate <=> Thiamin diphosphate. ATP + Thiamin monophosphate <=> ADP + Thiamin diphosphate (R00617, EC 2.7.4.16). Catalysed by thiamine-monophosphate kinase: thiL (D1345_11695).

Pyridoxal phosphate biosynthesis, erythrose-4P => pyridoxal-P (module M00124, partly present)
(1) D-Erythrose 4-phosphate <=> 4-Phospho-D-erythronate. Reaction R01825. No gene is listed for this step.
(2) 4-Phospho-D-erythronate <=> 2-Oxo-3-hydroxy-4-phosphobutanoate. Reaction R04210. No gene is listed for this step.
(3) 2-Oxo-3-hydroxy-4-phosphobutanoate <=> O-Phospho-4-hydroxy-L-threonine. O-Phospho-4-hydroxy-L-threonine + 2-Oxoglutarate <=> 2-Oxo-3-hydroxy-4-phosphobutanoate + L-Glutamate (R05085, EC 2.6.1.52). Catalysed by phosphoserine aminotransferase: D1345_09935.
(4) O-Phospho-4-hydroxy-L-threonine <=> 2-Amino-3-oxo-4-phosphonooxybutyrate. O-Phospho-4-hydroxy-L-threonine + NAD+ <=> 2-Amino-3-oxo-4-phosphonooxybutyrate + NADH + H+ (R05681, EC 1.1.1.262). Catalysed by 4-hydroxythreonine-4-phosphate dehydrogenase: pdxA (D1345_01735).
(5) 2-Amino-3-oxo-4-phosphonooxybutyrate <=> 3-Amino-2-oxopropyl phosphate. 2-Amino-3-oxo-4-phosphonooxybutyrate <=> 3-Amino-2-oxopropyl phosphate + CO2 (R07406, EC 1.1.1.262). Catalysed by 4-hydroxythreonine-4-phosphate dehydrogenase: pdxA.
(6) 3-Amino-2-oxopropyl phosphate <=> Pyridoxine phosphate. 3-Amino-2-oxopropyl phosphate + 1-Deoxy-D-xylulose 5-phosphate <=> Pyridoxine phosphate + Orthophosphate + 2 H2O (R05838, EC 2.6.99.2). Catalysed by pyridoxine 5-phosphate synthase: D1345_08485.
(7) Pyridoxine phosphate <=> Pyridoxal phosphate. Pyridoxine phosphate + Oxygen <=> Hydrogen peroxide + Pyridoxal phosphate (R00278, EC 1.4.3.5). Catalysed by pyridoxamine 5'-phosphate oxidase: pdxH (D1345_22870).

Pantothenate biosynthesis, valine/L-aspartate => pantothenate (module M00119, partly present)
(1) L-Valine <=> 3-Methyl-2-oxobutanoic acid. Reaction R01214 (D1345_08195), as in step 5 of module M00019.
(2) 3-Methyl-2-oxobutanoic acid <=> 2-Dehydropantoate. 5,10-Methylenetetrahydrofolate + 3-Methyl-2-oxobutanoic acid + H2O <=> Tetrahydrofolate + 2-Dehydropantoate (R01226, EC 2.1.2.11). Catalysed by 3-methyl-2-oxobutanoate hydroxymethyltransferase: panB (D1345_06740).
(3) 2-Dehydropantoate <=> (R)-Pantoate. Reaction R02472. No gene is listed for this step.
(4) New starting compound: L-Aspartate <=> beta-Alanine. L-Aspartate <=> beta-Alanine + CO2 (R00489, EC 4.1.1.11). Catalysed by aspartate 1-decarboxylase: D1345_06750.
(5) (R)-Pantoate + beta-Alanine <=> Pantothenate. ATP + (R)-Pantoate + beta-Alanine <=> AMP + Diphosphate + Pantothenate (R02473, EC 6.3.2.1). Catalysed by pantoate--beta-alanine ligase: D1345_06745.

Purine degradation, xanthine => urea (module M00546, partly present)
(1) Xanthine <=> Urate. Reaction R02103 or R02107. No gene is listed for this step.
(2) Urate <=> 5-Hydroxyisourate. Reaction R02106 or R09514. No gene is listed for this step.
(3) 5-Hydroxyisourate <=> 5-Hydroxy-2-oxo-4-ureido-2,5-dihydro-1H-imidazole-5-carboxylate. 5-Hydroxyisourate + H2O <=> 5-Hydroxy-2-oxo-4-ureido-2,5-dihydro-1H-imidazole-5-carboxylate (R06601, EC 3.5.2.17). Catalysed by 5-hydroxyisourate hydrolase: uraH (D1345_00865).
(4) 5-Hydroxy-2-oxo-4-ureido-2,5-dihydro-1H-imidazole-5-carboxylate <=> (S)-Allantoin. 5-Hydroxy-2-oxo-4-ureido-2,5-dihydro-1H-imidazole-5-carboxylate <=> (S)-Allantoin + CO2 (R06604, EC 4.1.1.97). Catalysed by 2-oxo-4-hydroxy-4-carboxy-5-ureidoimidazoline decarboxylase: uraD (D1345_00880).
(5) (S)-Allantoin <=> Allantoate. (S)-Allantoin + H2O <=> Allantoate (R02425, EC 3.5.2.5). Catalysed by allantoinase: puuE (D1345_00875).
(6) Allantoate <=> Urea. Allantoate + H2O <=> (S)-Ureidoglycolate + Urea (R02422, EC 3.5.3.4). Catalysed by allantoicase: alc (D1345_00890).

Ketone body biosynthesis, acetyl-CoA => acetoacetate/3-hydroxybutyrate/acetone (module M00088, partly present)
(1) Acetyl-CoA <=> Acetoacetyl-CoA. Reaction R00238 (D1345_08250, D1345_09640, D1345_11810), as in step 28 of module M00087.
(2) Acetoacetyl-CoA + Acetyl-CoA <=> (S)-3-Hydroxy-3-methylglutaryl-CoA. Reaction R01978. No gene is listed for this step.
(3) (S)-3-Hydroxy-3-methylglutaryl-CoA <=> Acetoacetate + Acetyl-CoA. Reaction R01360 (D1345_15865), as in step 8 of module M00036.
(4) Acetoacetate <=> (R)-3-Hydroxybutanoate. (R)-3-Hydroxybutanoate + NAD+ <=> Acetoacetate + NADH + H+ (R01361, EC 1.1.1.30). Catalysed by 3-hydroxybutyrate dehydrogenase: D1345_14145.
(5) From the product of step 3: Acetoacetate <=> Acetone. Acetoacetate <=> Acetone + CO2 (R01366, EC 4.1.1.4). Catalysed by acetoacetate decarboxylase: D1345_14140.

Proline metabolism (module M00972, partly present)
(1) L-Ornithine <=> L-Glutamate 5-semialdehyde. L-Ornithine + 2-Oxoglutarate <=> L-Glutamate 5-semialdehyde + L-Glutamate (R00667, EC 2.6.1.13). Catalysed by ornithine--oxo-acid transaminase: D1345_11410.
(2) L-Glutamate 5-semialdehyde <=> (S)-1-Pyrroline-5-carboxylate. L-Glutamate 5-semialdehyde <=> (S)-1-Pyrroline-5-carboxylate + H2O (R03314). Non-enzymatic.
(3) (S)-1-Pyrroline-5-carboxylate <=> L-Proline. L-Proline + NAD+ <=> (S)-1-Pyrroline-5-carboxylate + NADH + H+ (R01248, EC 1.5.1.2). Catalysed by pyrroline-5-carboxylate reductase: D1345_22000. Alternatively: Reaction R01251 (D1345_22000), as in step 4 of module M00015.
(4) L-Proline <=> (S)-1-Pyrroline-5-carboxylate. Reaction R01253 (D1345_13290), as in step 1 of module M00970.

Adenine ribonucleotide degradation, AMP => Urate (module M00958, partly present)
(1) AMP <=> IMP. Reaction R00181. No gene is listed for this step.
(2) IMP <=> Inosine. IMP + H2O <=> Inosine + Orthophosphate (R01126, EC 3.1.3.5). Catalysed by 5'-nucleotidase: D1345_22380; 5'-nucleotidase: D1345_14135; 5'/3'-nucleotidase: surE (D1345_03635); 5'-nucleotidase / UDP-sugar diphosphatase: D1345_06990.
(3) From the substrate of step 1: AMP <=> Adenosine. AMP + H2O <=> Adenosine + Orthophosphate (R00183, EC 3.1.3.5). Catalysed by 5'-nucleotidase: D1345_22380; 5'-nucleotidase: D1345_14135; 5'/3'-nucleotidase: surE; 5'-nucleotidase / UDP-sugar diphosphatase: D1345_06990.
(4) Adenosine <=> Inosine. Adenosine + H2O <=> Inosine + Ammonia (R01560, EC 3.5.4.4). Catalysed by purine-nucleoside/S-methyl-5'-thioadenosine phosphorylase / adenosine deaminase: pgeF (D1345_12260).
(5) Inosine <=> Hypoxanthine. Inosine + Orthophosphate <=> Hypoxanthine + alpha-D-Ribose 1-phosphate (R01863, EC 2.4.2.1). Catalysed by purine-nucleoside phosphorylase: deoD (D1345_03535); purine-nucleoside/S-methyl-5'-thioadenosine phosphorylase / adenosine deaminase: pgeF.
(6) Hypoxanthine <=> Xanthine. Reaction R01768 or R01769. No gene is listed for this step.
(7) Xanthine <=> Urate. Reaction R02103 or R02107. No gene is listed for this step.

UDP-ManNAc3NAcA biosynthesis, UDP-GlcNAc => UDP-ManNAc3NAcA (module M01035, partly present)
(1) UDP-N-acetyl-alpha-D-glucosamine <=> UDP-N-acetyl-2-amino-2-deoxy-D-glucuronate. UDP-N-acetyl-alpha-D-glucosamine + 2 NAD+ + H2O <=> UDP-N-acetyl-2-amino-2-deoxy-D-glucuronate + 2 NADH + 2 H+ (R00421, EC 1.1.1.136). Catalysed by UDP-N-acetyl-D-glucosamine dehydrogenase: D1345_02460.
(2) UDP-N-acetyl-2-amino-2-deoxy-D-glucuronate <=> UDP-2-acetamido-2-deoxy-alpha-D-ribo-hex-3-uluronate. UDP-N-acetyl-2-amino-2-deoxy-D-glucuronate + NAD+ <=> UDP-2-acetamido-2-deoxy-alpha-D-ribo-hex-3-uluronate + NADH + H+ (R10140, EC 1.1.1.335). Catalysed by UDP-N-acetyl-2-amino-2-deoxyglucuronate dehydrogenase: D1345_02465.
(3) UDP-2-acetamido-2-deoxy-alpha-D-ribo-hex-3-uluronate <=> UDP-2-acetamido-3-amino-2,3-dideoxy-alpha-D-glucuronate. UDP-2-acetamido-2-deoxy-alpha-D-ribo-hex-3-uluronate + L-Glutamate <=> UDP-2-acetamido-3-amino-2,3-dideoxy-alpha-D-glucuronate + 2-Oxoglutarate (R10141, EC 2.6.1.98). Catalysed by UDP-2-acetamido-2-deoxy-ribo-hexuluronate aminotransferase: D1345_02480.
(4) UDP-2-acetamido-3-amino-2,3-dideoxy-alpha-D-glucuronate <=> UDP-2,3-diacetamido-2,3-dideoxy-alpha-D-glucuronate. Acetyl-CoA + UDP-2-acetamido-3-amino-2,3-dideoxy-alpha-D-glucuronate <=> CoA + UDP-2,3-diacetamido-2,3-dideoxy-alpha-D-glucuronate (R10100, EC 2.3.1.201). Catalysed by UDP-2-acetamido-3-amino-2,3-dideoxy-glucuronate N-acetyltransferase: D1345_02475.
(5) UDP-2,3-diacetamido-2,3-dideoxy-alpha-D-glucuronate <=> UDP-2,3-diacetamido-2,3-dideoxy-alpha-D-mannuronate. Reaction R09600. No gene is listed for this step.

GABA (gamma-Aminobutyrate) shunt (module M00027, partly present)
(1) L-Glutamate <=> 4-Aminobutanoate. Reaction R00261. No gene is listed for this step.
(2) 4-Aminobutanoate <=> Succinate semialdehyde. 4-Aminobutanoate + 2-Oxoglutarate <=> Succinate semialdehyde + L-Glutamate (R01648, EC 2.6.1.19). Catalysed by 4-aminobutyrate aminotransferase: gabT (D1345_02925).
(3) Succinate semialdehyde <=> Succinate. Succinate semialdehyde + NAD+ + H2O <=> Succinate + NADH + H+ (R00713, EC 1.2.1.16, 1.2.1.24). Catalysed by succinate-semialdehyde dehydrogenase / glutarate-semialdehyde dehydrogenase: D1345_02920; succinate-semialdehyde dehydrogenase: D1345_02305. Alternatively: Succinate semialdehyde + NADP+ + H2O <=> Succinate + NADPH + H+ (R00714, EC 1.2.1.16, 1.2.1.79). Catalysed by succinate-semialdehyde dehydrogenase / glutarate-semialdehyde dehydrogenase: D1345_02920; succinate-semialdehyde dehydrogenase: D1345_02305.

Polyamine biosynthesis, arginine => agmatine => putrescine => spermidine (module M00133, partly present)
(1) L-Arginine <=> Agmatine. L-Arginine <=> Agmatine + CO2 (R00566, EC 4.1.1.19). Catalysed by arginine decarboxylase: D1345_19250; arginine decarboxylase: D1345_08310, speA (D1345_08765).
(2) Agmatine <=> Putrescine. Agmatine + H2O <=> Putrescine + Urea (R01157, EC 3.5.3.11). Catalysed by agmatinase: speB (D1345_00725).
(3) New starting compound: S-Adenosyl-L-methionine <=> S-Adenosylmethioninamine. Reaction R00178. No gene is listed for this step.
(4) S-Adenosylmethioninamine + Putrescine <=> Spermidine. S-Adenosylmethioninamine + Putrescine <=> 5'-Methylthioadenosine + Spermidine (R01920, EC 2.5.1.16). Catalysed by spermidine synthase: D1345_02455.

GABA biosynthesis, prokaryotes, putrescine => GABA (module M00136, partly present)
(1) Putrescine <=> gamma-L-Glutamylputrescine. Reaction R07414. No gene is listed for this step.
(2) gamma-L-Glutamylputrescine <=> gamma-Glutamyl-gamma-aminobutyraldehyde. gamma-L-Glutamylputrescine + H2O + Oxygen <=> gamma-Glutamyl-gamma-aminobutyraldehyde + Ammonia + Hydrogen peroxide (R07415, EC 1.4.3.-). Catalysed by gamma-glutamylputrescine oxidase: D1345_02360, D1345_05300.
(3) gamma-Glutamyl-gamma-aminobutyraldehyde <=> 4-(L-gamma-Glutamylamino)butanoate. gamma-Glutamyl-gamma-aminobutyraldehyde + NAD+ + H2O <=> 4-(L-gamma-Glutamylamino)butanoate + NADH + H+ (R07417, EC 1.2.1.99). Catalysed by 4-(gamma-glutamylamino)butanal dehydrogenase: D1345_06020, D1345_07665. Alternatively: gamma-Glutamyl-gamma-aminobutyraldehyde + NADP+ + H2O <=> 4-(L-gamma-Glutamylamino)butanoate + NADPH + H+ (R07418, EC 1.2.1.99). Catalysed by 4-(gamma-glutamylamino)butanal dehydrogenase: D1345_06020, D1345_07665.
(4) 4-(L-gamma-Glutamylamino)butanoate <=> 4-Aminobutanoate. Reaction R07419. No gene is listed for this step.

C1-unit interconversion, prokaryotes (module M00140, partly present)
(1) Tetrahydrofolate <=> 5,10-Methylenetetrahydrofolate. Reaction R00945 (D1345_17125), as in step 4 of module M00975.
(2) 5,10-Methylenetetrahydrofolate <=> 5,10-Methenyltetrahydrofolate. 5,10-Methylenetetrahydrofolate + NADP+ <=> 5,10-Methenyltetrahydrofolate + NADPH (R01220, EC 1.5.1.5). Catalysed by methylenetetrahydrofolate dehydrogenase (NADP+) / methenyltetrahydrofolate cyclohydrolase: folD (D1345_15920).
(3) 5,10-Methenyltetrahydrofolate <=> 10-Formyltetrahydrofolate. 5,10-Methenyltetrahydrofolate + H2O <=> 10-Formyltetrahydrofolate + H+ (R01655, EC 3.5.4.9). Catalysed by methylenetetrahydrofolate dehydrogenase (NADP+) / methenyltetrahydrofolate cyclohydrolase: folD.
(4) 10-Formyltetrahydrofolate <=> Tetrahydrofolate. Reaction R00943. No gene is listed for this step.

Isoleucine biosynthesis, pyruvate => 2-oxobutanoate (module M00535, partly present)
(1) Pyruvate <=> (R)-2-Methylmalate. Reaction R07399. No gene is listed for this step.
(2) (R)-2-Methylmalate <=> 2-Methylmaleate. (R)-2-Methylmalate <=> 2-Methylmaleate + H2O (R03896, EC 4.2.1.35). Catalysed by 3-isopropylmalate/(R)-2-methylmalate dehydratase large subunit: leuC; 3-isopropylmalate/(R)-2-methylmalate dehydratase small subunit: leuD.
(3) 2-Methylmaleate <=> D-erythro-3-Methylmalate. 2-Methylmaleate + H2O <=> D-erythro-3-Methylmalate (R03898, EC 4.2.1.35). Catalysed by 3-isopropylmalate/(R)-2-methylmalate dehydratase large subunit: leuC; 3-isopropylmalate/(R)-2-methylmalate dehydratase small subunit: leuD.
(4) D-erythro-3-Methylmalate <=> 2-Oxobutanoate. 2-Oxobutanoate + CO2 + NADH + H+ <=> D-erythro-3-Methylmalate + NAD+ (R00994, EC 1.1.1.85). Catalysed by 3-isopropylmalate dehydrogenase: leuB.

Und-P-alpha-L-Ara4N biosynthesis, UDP-Glc => UDP-L-Ara4FN => Und-P-alpha-L-Ara4N (module M00761, partly present)
(1) UDP-glucose <=> UDP-glucuronate. UDP-glucose + H2O + 2 NAD+ <=> UDP-glucuronate + 2 NADH + 2 H+ (R00286, EC 1.1.1.22). Catalysed by UDPglucose 6-dehydrogenase: D1345_14200.
(2) UDP-glucuronate <=> UDP-L-Ara4O. Reaction R07658. No gene is listed for this step.
(3) UDP-L-Ara4O <=> UDP-L-Ara4N. Reaction R07659. No gene is listed for this step.
(4) UDP-L-Ara4N <=> UDP-L-Ara4FN. Reaction R07660. No gene is listed for this step.
(5) UDP-L-Ara4FN <=> Undecaprenyl phosphate alpha-L-Ara4FN. UDP-L-Ara4FN + di-trans,poly-cis-Undecaprenyl phosphate <=> Undecaprenyl phosphate alpha-L-Ara4FN + UDP (R07661, EC 2.4.2.53). Catalysed by undecaprenyl-phosphate 4-deoxy-4-formamido-L-arabinose transferase: D1345_20225.
(6) Undecaprenyl phosphate alpha-L-Ara4FN <=> Undecaprenyl phosphate alpha-L-Ara4N. Undecaprenyl phosphate alpha-L-Ara4FN + H2O <=> Undecaprenyl phosphate alpha-L-Ara4N + Formate (R07662, EC 3.5.1.-). Catalysed by undecaprenyl phosphate-alpha-L-ara4FN deformylase: D1345_20240.

Thiamine salvage pathway, HMP/HET => TMP (module M00899, partly present)
(1) 5-(2-Hydroxyethyl)-4-methylthiazole <=> 4-Methyl-5-(2-phosphooxyethyl)thiazole. Reaction R04448. No gene is listed for this step.
(2) New starting compound: 4-Amino-5-hydroxymethyl-2-methylpyrimidine <=> 4-Amino-2-methyl-5-(phosphooxymethyl)pyrimidine. ATP + 4-Amino-5-hydroxymethyl-2-methylpyrimidine <=> ADP + 4-Amino-2-methyl-5-(phosphooxymethyl)pyrimidine (R03471, EC 2.7.1.49). Catalysed by hydroxymethylpyrimidine/phosphomethylpyrimidine kinase: thiD.
(3) 4-Amino-2-methyl-5-(phosphooxymethyl)pyrimidine <=> 4-Amino-5-hydroxymethyl-2-methylpyrimidine diphosphate. Reaction R04509 (thiD), as in step 7 of module M00127.
(4) 4-Amino-5-hydroxymethyl-2-methylpyrimidine diphosphate + 4-Methyl-5-(2-phosphooxyethyl)thiazole <=> Thiamin monophosphate. 4-Amino-5-hydroxymethyl-2-methylpyrimidine diphosphate + 4-Methyl-5-(2-phosphooxyethyl)thiazole <=> Diphosphate + Thiamin monophosphate (R03223, EC 2.5.1.3). Catalysed by thiamine-phosphate pyrophosphorylase: D1345_21710.

CMP-Pse5Ac7Ac biosynthesis, UDP-GlcNAc => CMP-Pse5Ac7Ac (module M01007, partly present)
(1) UDP-N-acetyl-alpha-D-glucosamine <=> UDP-2-acetamido-2,6-dideoxy-beta-L-arabino-hexos-4-ulose. UDP-N-acetyl-alpha-D-glucosamine <=> UDP-2-acetamido-2,6-dideoxy-beta-L-arabino-hexos-4-ulose + H2O (R09697, EC 4.2.1.115). Catalysed by UDP-N-acetylglucosamine 4,6-dehydratase: pseB (D1345_18325).
(2) UDP-2-acetamido-2,6-dideoxy-beta-L-arabino-hexos-4-ulose <=> UDP-4-amino-4,6-dideoxy-N-acetyl-beta-L-altrosamine. Reaction R09825. No gene is listed for this step.
(3) UDP-4-amino-4,6-dideoxy-N-acetyl-beta-L-altrosamine <=> UDP-2,4-bis(acetamido)-2,4,6-trideoxy-beta-L-altropyranose. Reaction R09842. No gene is listed for this step.
(4) UDP-2,4-bis(acetamido)-2,4,6-trideoxy-beta-L-altropyranose <=> 2,4-Bis(acetamido)-2,4,6-trideoxy-beta-L-altropyranose. UDP-2,4-bis(acetamido)-2,4,6-trideoxy-beta-L-altropyranose + H2O <=> 2,4-Bis(acetamido)-2,4,6-trideoxy-beta-L-altropyranose + UDP (R09834, EC 3.6.1.57). Catalysed by UDP-2,4-diacetamido-2,4,6-trideoxy-beta-L-altropyranose hydrolase: pseG (D1345_18310).
(5) 2,4-Bis(acetamido)-2,4,6-trideoxy-beta-L-altropyranose <=> Pseudaminic acid. Reaction R09841. No gene is listed for this step.
(6) Pseudaminic acid <=> CMP-pseudaminic acid. Pseudaminic acid + CTP <=> CMP-pseudaminic acid + Diphosphate (R09843, EC 2.7.7.81). Catalysed by pseudaminic acid cytidylyltransferase: pseF (D1345_18315).

Serine biosynthesis, glycerate-3P => serine (module M00020, partly present)
(1) 3-Phospho-D-glycerate <=> 3-Phosphonooxypyruvate. Reaction R01513. No gene is listed for this step.
